One subsystem of Chlamydia_trachomatis_D/UW-3/CX_SEED_model (dengxiao01/model_contorl), a genome-scale metabolic model of Chlamydia trachomatis D/UW-3/CX: 2 reactions.
The model file names no subsystems; reactions are grouped by the subsystem or pathway that their identifiers have in BiGG, VMH, KEGG or MetaCyc, so a group may be only a fragment of its pathway.

Boundary reactions, extracellular region, both ways: Na(+); L-valine.

Subsystem: Intracellular source/sink